PWY-5386-1 in an organism or community that the file does not name
Subsystem of CFT073 (PaulineGHG/aucomana), a genome-scale metabolic model of an organism or community that the file does not name. It holds 3 reactions and 5 genes.

- (R)-S-lactoylglutathione ⇌ glutathione + methylglyoxal in the cytosol. Lactoylglutathione lyase, encoded by (c2044) or (c0225).
- (R)-S-lactoylglutathione + H2O → H+ + glutathione + (R)-lactate in the cytosol. Probable hydroxyacylglutathione hydrolase, encoded by (c0249) or (c1069).
- (R)-lactate + 2 an oxidized c-type cytochrome → pyruvate + 2 a reduced c-type cytochrome + 2 H+ in the cytosol. (R)-lactate:ferricytochrome-c 2-oxidoreductase, encoded by c2082.